Microbial metabolism in diverse environments - Pseudarthrobacter sp. NIBRBAC000502771 (part 1 of 2)
KEGG pathway psni01120
Organism: Pseudarthrobacter sp. NIBRBAC000502771 (Prokaryotes > Bacteria > Actinomycetota > Pseudarthrobacter)
Derived from the reference map by orthology, which does not show that the pathway is active here.
Class: Pathway map

[Pentose phosphate pathway (Pentose phosphate cycle) (module M00004, complete in this genome)]
Step 1: beta-D-Glucose 6-phosphate <=> D-Glucono-1,5-lactone 6-phosphate. beta-D-Glucose 6-phosphate + NADP+ <=> D-Glucono-1,5-lactone 6-phosphate + NADPH + H+ (R02736, EC 1.1.1.363, 1.1.1.49). Catalysed by glucose-6-phosphate 1-dehydrogenase: NIBR502771_13205, NIBR502771_15285. Alternatively: beta-D-Glucose 6-phosphate + NAD+ <=> D-Glucono-1,5-lactone 6-phosphate + NADH + H+ (R10907, EC 1.1.1.363). Catalysed by glucose-6-phosphate 1-dehydrogenase: NIBR502771_13205, NIBR502771_15285.
Step 2: D-Glucono-1,5-lactone 6-phosphate <=> 6-Phospho-D-gluconate. D-Glucono-1,5-lactone 6-phosphate + H2O <=> 6-Phospho-D-gluconate (R02035, EC 3.1.1.31). Catalysed by 6-phosphogluconolactonase: pgl (NIBR502771_15295).
Step 3: 6-Phospho-D-gluconate <=> D-Ribulose 5-phosphate. 6-Phospho-D-gluconate + NADP+ <=> D-Ribulose 5-phosphate + CO2 + NADPH + H+ (R01528, EC 1.1.1.44). Catalysed by 6-phosphogluconate dehydrogenase: gnd (NIBR502771_05250), gndA (NIBR502771_13370). Alternatively: 6-Phospho-D-gluconate + NAD+ <=> D-Ribulose 5-phosphate + CO2 + NADH + H+ (R10221, EC 1.1.1.343). Catalysed by 6-phosphogluconate dehydrogenase: gnd, gndA.
Step 4: D-Ribulose 5-phosphate <=> D-Xylulose 5-phosphate (R01529, EC 5.1.3.1). Catalysed by ribulose-phosphate 3-epimerase: rpe (NIBR502771_17115).
Step 5: From the product of step 3: D-Ribulose 5-phosphate <=> D-Ribose 5-phosphate. D-Ribose 5-phosphate <=> D-Ribulose 5-phosphate (R01056, EC 5.3.1.6). Catalysed by ribose 5-phosphate isomerase B: NIBR502771_00640, NIBR502771_03585, NIBR502771_13595.
Step 6: D-Ribose 5-phosphate + D-Xylulose 5-phosphate <=> Sedoheptulose 7-phosphate + D-Glyceraldehyde 3-phosphate. Sedoheptulose 7-phosphate + D-Glyceraldehyde 3-phosphate <=> D-Ribose 5-phosphate + D-Xylulose 5-phosphate (R01641, EC 2.2.1.1). Catalysed by transketolase: NIBR502771_03610, NIBR502771_03615, NIBR502771_15270.
Step 7: Sedoheptulose 7-phosphate + D-Glyceraldehyde 3-phosphate <=> D-Erythrose 4-phosphate + D-Fructose 6-phosphate (R08575, EC 2.2.1.2). Catalysed by transaldolase: tal (NIBR502771_15275).
Step 8: D-Erythrose 4-phosphate + D-Xylulose 5-phosphate <=> D-Fructose 6-phosphate + D-Glyceraldehyde 3-phosphate. D-Fructose 6-phosphate + D-Glyceraldehyde 3-phosphate <=> D-Erythrose 4-phosphate + D-Xylulose 5-phosphate (R01067, EC 2.2.1.1). Catalysed by transketolase: NIBR502771_03610, NIBR502771_03615, NIBR502771_15270.
Step 9: D-Fructose 6-phosphate <=> alpha-D-Glucose 6-phosphate. alpha-D-Glucose 6-phosphate <=> D-Fructose 6-phosphate (R13199, EC 5.3.1.9). Catalysed by glucose-6-phosphate isomerase: NIBR502771_15280.
Step 10: alpha-D-Glucose 6-phosphate <=> beta-D-Glucose 6-phosphate (R02739, EC 5.3.1.9). Catalysed by glucose-6-phosphate isomerase: NIBR502771_15280.

[Benzoate degradation, benzoate => catechol / methylbenzoate => methylcatechol (module M00551, complete in this genome)]
Step 1: Benzoate <=> (1R,6S)-1,6-Dihydroxycyclohexa-2,4-diene-1-carboxylate. Benzoate + NADH + H+ + Oxygen <=> (1R,6S)-1,6-Dihydroxycyclohexa-2,4-diene-1-carboxylate + NAD+ (R05621, EC 1.14.12.10). Catalysed by benzoate/toluate 1,2-dioxygenase subunit alpha: benA (NIBR502771_06625); benzoate/toluate 1,2-dioxygenase subunit beta: benB (NIBR502771_06630); benzoate/toluate 1,2-dioxygenase reductase component: NIBR502771_06635.
Step 2: (1R,6S)-1,6-Dihydroxycyclohexa-2,4-diene-1-carboxylate <=> Catechol. (1R,6S)-1,6-Dihydroxycyclohexa-2,4-diene-1-carboxylate + NAD+ <=> Catechol + NADH + CO2 + H+ (R00813, EC 1.3.1.25). Catalysed by dihydroxycyclohexadiene carboxylate dehydrogenase: NIBR502771_06640.
Step 3: New starting compound: Toluate <=> cis-1,2-Dihydroxy-4-methylcyclohexa-3,5-diene-1-carboxylate. Toluate + Oxygen + NADH + H+ <=> cis-1,2-Dihydroxy-4-methylcyclohexa-3,5-diene-1-carboxylate + NAD+ (R05290, EC 1.14.12.-). Catalysed by benzoate/toluate 1,2-dioxygenase subunit alpha: benA; benzoate/toluate 1,2-dioxygenase subunit beta: benB; benzoate/toluate 1,2-dioxygenase reductase component: NIBR502771_06635.
Step 4: cis-1,2-Dihydroxy-4-methylcyclohexa-3,5-diene-1-carboxylate <=> 4-Methylcatechol. cis-1,2-Dihydroxy-4-methylcyclohexa-3,5-diene-1-carboxylate + NAD+ <=> 4-Methylcatechol + CO2 + NADH + H+ (R05292, EC 1.3.1.67). Catalysed by dihydroxycyclohexadiene carboxylate dehydrogenase: NIBR502771_06640.
Step 5: New starting compound: o-Toluate <=> 1,2-Dihydroxy-6-methylcyclohexa-3,5-dienecarboxylate. o-Toluate + Oxygen + NADH + H+ <=> 1,2-Dihydroxy-6-methylcyclohexa-3,5-dienecarboxylate + NAD+ (R05428, EC 1.14.12.-). Catalysed by benzoate/toluate 1,2-dioxygenase subunit alpha: benA; benzoate/toluate 1,2-dioxygenase subunit beta: benB; benzoate/toluate 1,2-dioxygenase reductase component: NIBR502771_06635.
Step 6: 1,2-Dihydroxy-6-methylcyclohexa-3,5-dienecarboxylate <=> 2,3-Dihydroxytoluene. 1,2-Dihydroxy-6-methylcyclohexa-3,5-dienecarboxylate + NAD+ <=> 2,3-Dihydroxytoluene + NADH + CO2 + H+ (R05314, EC 1.3.1.68). Catalysed by dihydroxycyclohexadiene carboxylate dehydrogenase: NIBR502771_06640.
Step 7: New starting compound: m-Methylbenzoate <=> 1,6-Dihydroxy-5-methylcyclohexa-2,4-dienecarboxylate. m-Methylbenzoate + NADH + Oxygen + H+ <=> 1,6-Dihydroxy-5-methylcyclohexa-2,4-dienecarboxylate + NAD+ (R05665, EC 1.14.12.-). Catalysed by benzoate/toluate 1,2-dioxygenase subunit alpha: benA; benzoate/toluate 1,2-dioxygenase subunit beta: benB; benzoate/toluate 1,2-dioxygenase reductase component: NIBR502771_06635.
Step 8: 1,6-Dihydroxy-5-methylcyclohexa-2,4-dienecarboxylate <=> 2,3-Dihydroxytoluene. 1,6-Dihydroxy-5-methylcyclohexa-2,4-dienecarboxylate + NAD+ <=> 2,3-Dihydroxytoluene + CO2 + NADH + H+ (R05309, EC 1.3.1.-). Catalysed by dihydroxycyclohexadiene carboxylate dehydrogenase: NIBR502771_06640.

[Methylcitrate cycle (module M00982, complete in this genome)]
Step 1: Oxaloacetate + Propanoyl-CoA <=> 2-Methylcitrate. 2-Methylcitrate + CoA <=> Propanoyl-CoA + Oxaloacetate + H2O (R00931, EC 2.3.3.5). Catalysed by 2-methylcitrate synthase: NIBR502771_18060.
Step 2: 2-Methylcitrate <=> 2-Methyl-trans-aconitate. Reaction R11263. No gene is listed for this step.
Step 3: 2-Methyl-trans-aconitate <=> (Z)-But-2-ene-1,2,3-tricarboxylate. Reaction R11264. No gene is listed for this step.
  Alternative to steps 2-3: 2-Methylcitrate <=> (Z)-But-2-ene-1,2,3-tricarboxylate. 2-Methylcitrate <=> (Z)-But-2-ene-1,2,3-tricarboxylate + H2O (R04424, EC 4.2.1.79). Catalysed by 2-methylcitrate dehydratase: NIBR502771_18050.
Step 4: (Z)-But-2-ene-1,2,3-tricarboxylate <=> (2S,3R)-3-Hydroxybutane-1,2,3-tricarboxylate. (2S,3R)-3-Hydroxybutane-1,2,3-tricarboxylate <=> (Z)-But-2-ene-1,2,3-tricarboxylate + H2O (R04425, EC 4.2.1.99). Catalysed by aconitate hydratase A / 2-methylisocitrate dehydratase: NIBR502771_17305.
Step 5: (2S,3R)-3-Hydroxybutane-1,2,3-tricarboxylate <=> Succinate. (2S,3R)-3-Hydroxybutane-1,2,3-tricarboxylate <=> Pyruvate + Succinate (R00409, EC 4.1.3.30). Catalysed by isocitrate/methylisocitrate lyase: aceA (NIBR502771_01835); methylisocitrate lyase: prpB (NIBR502771_18055).
Step 6: Succinate <=> Fumarate. Quinone + Succinate <=> Hydroquinone + Fumarate (R02164, EC 1.3.5.1). Catalysed by succinate dehydrogenase flavoprotein subunit: NIBR502771_19820; succinate dehydrogenase iron-sulfur subunit: NIBR502771_19825; succinate dehydrogenase cytochrome b subunit: sdhC (NIBR502771_19810); succinate dehydrogenase membrane anchor subunit: NIBR502771_19815.
Step 7: Fumarate <=> (S)-Malate. (S)-Malate <=> Fumarate + H2O (R01082, EC 4.2.1.2). Catalysed by fumarate hydratase, class II: NIBR502771_19570.
Step 8: (S)-Malate <=> Oxaloacetate. (S)-Malate + Quinone <=> Oxaloacetate + Hydroquinone (R00361, EC 1.1.5.4). Catalysed by malate dehydrogenase (quinone): NIBR502771_12900.

[Dissimilatory nitrate reduction, nitrate => ammonia (module M00530, complete in this genome)]
Step 1: Nitrate <=> Nitrite. Nitrite + Acceptor + H2O <=> Nitrate + Reduced acceptor (R00798, EC 1.7.99.-). Catalysed by assimilatory nitrate reductase electron transfer subunit: NIBR502771_19235; nitrate reductase / nitrite oxidoreductase, alpha subunit: NIBR502771_10545; nitrate reductase / nitrite oxidoreductase, beta subunit: narH (NIBR502771_10540); assimilatory nitrate reductase catalytic subunit: NIBR502771_19230; nitrate reductase gamma subunit: narI (NIBR502771_10530). Alternatively: Nitrate + Hydroquinone <=> Nitrite + Quinone + H2O (R09497, EC 1.7.5.1). Catalysed by nitrate reductase / nitrite oxidoreductase, alpha subunit: NIBR502771_10545; nitrate reductase / nitrite oxidoreductase, beta subunit: narH; nitrate reductase gamma subunit: narI.
Step 2: Nitrite <=> Ammonia. Ammonia + 3 NAD+ + 2 H2O <=> Nitrite + 3 NADH + 3 H+ (R00787, EC 1.7.1.15). Catalysed by nitrite reductase (NADH) large subunit: nirB (NIBR502771_19300); nitrite reductase (NADH) small subunit: nirD (NIBR502771_19295).

[Phosphate acetyltransferase-acetate kinase pathway, acetyl-CoA => acetate (module M00579, complete in this genome)]
Step 1: Acetyl-CoA <=> Acetyl phosphate. Acetyl-CoA + Orthophosphate <=> CoA + Acetyl phosphate (R00230, EC 2.3.1.8). Catalysed by phosphate acetyltransferase: NIBR502771_09055.
Step 2: Acetyl phosphate <=> Acetate. ATP + Acetate <=> ADP + Acetyl phosphate (R00315, EC 2.7.2.1). Catalysed by acetate kinase: NIBR502771_09085.

[Reductive pentose phosphate cycle (Calvin cycle) (module M00165, partly present)]
Step 1: CO2 + D-Ribulose 1,5-bisphosphate <=> 3-Phospho-D-glycerate. Reaction R00024. No gene is listed for this step.
Step 2: 3-Phospho-D-glycerate <=> 3-Phospho-D-glyceroyl phosphate. ATP + 3-Phospho-D-glycerate <=> ADP + 3-Phospho-D-glyceroyl phosphate (R01512, EC 2.7.2.3). Catalysed by phosphoglycerate kinase: NIBR502771_15315.
Step 3: 3-Phospho-D-glyceroyl phosphate <=> D-Glyceraldehyde 3-phosphate. D-Glyceraldehyde 3-phosphate + Orthophosphate + NAD+ <=> 3-Phospho-D-glyceroyl phosphate + NADH + H+ (R01061, EC 1.2.1.12). Catalysed by glyceraldehyde 3-phosphate dehydrogenase (phosphorylating): NIBR502771_13455, gap (NIBR502771_15320).
Step 4: D-Glyceraldehyde 3-phosphate <=> Glycerone phosphate (R01015, EC 5.3.1.1). Catalysed by triosephosphate isomerase (TIM): NIBR502771_00620, NIBR502771_15310.
Step 5: D-Glyceraldehyde 3-phosphate + Glycerone phosphate <=> D-Fructose 1,6-bisphosphate. D-Fructose 1,6-bisphosphate <=> Glycerone phosphate + D-Glyceraldehyde 3-phosphate (R01068, EC 4.1.2.13). Catalysed by fructose-bisphosphate aldolase, class II: fbaA (NIBR502771_02400).
Step 6: D-Fructose 1,6-bisphosphate <=> D-Fructose 6-phosphate. D-Fructose 1,6-bisphosphate + H2O <=> D-Fructose 6-phosphate + Orthophosphate (R00762, EC 3.1.3.11). Catalysed by fructose-1,6-bisphosphatase II: glpX (NIBR502771_19555).
Step 7: D-Fructose 6-phosphate + D-Glyceraldehyde 3-phosphate <=> D-Erythrose 4-phosphate + D-Xylulose 5-phosphate. Reaction R01067 (NIBR502771_03610, NIBR502771_03615, NIBR502771_15270), as in step 8 of module M00004.
Step 8: D-Erythrose 4-phosphate + Glycerone phosphate <=> Sedoheptulose 1,7-bisphosphate. Sedoheptulose 1,7-bisphosphate <=> Glycerone phosphate + D-Erythrose 4-phosphate (R01829, EC 4.1.2.13). Catalysed by fructose-bisphosphate aldolase, class II: fbaA.
Step 9: From the product of step 7: D-Erythrose 4-phosphate + D-Fructose 6-phosphate <=> Sedoheptulose 7-phosphate + D-Glyceraldehyde 3-phosphate. Reaction R08575 (tal), as in step 7 of module M00004.
Step 10: From the product of step 8: Sedoheptulose 1,7-bisphosphate <=> Sedoheptulose 7-phosphate. Reaction R01845. No gene is listed for this step.
Step 11: Sedoheptulose 7-phosphate + D-Glyceraldehyde 3-phosphate <=> D-Ribose 5-phosphate + D-Xylulose 5-phosphate. Reaction R01641 (NIBR502771_03610, NIBR502771_03615, NIBR502771_15270), as in step 6 of module M00004.
Step 12: D-Ribose 5-phosphate <=> D-Ribulose 5-phosphate. Reaction R01056 (NIBR502771_00640, NIBR502771_03585, NIBR502771_13595), as in step 5 of module M00004.
Step 13: From the product of step 11: D-Xylulose 5-phosphate <=> D-Ribulose 5-phosphate. Reaction R01529 (rpe), as in step 4 of module M00004.
Step 14: D-Ribulose 5-phosphate <=> D-Ribulose 1,5-bisphosphate. Reaction R01523. No gene is listed for this step.

[Reductive citrate cycle (Arnon-Buchanan cycle) (module M00173, partly present)]
Step 1: Acetyl-CoA <=> Pyruvate. Reaction R01196 or R10866. No gene is listed for this step.
Step 2: Pyruvate <=> Phosphoenolpyruvate. ATP + Pyruvate + H2O <=> AMP + Phosphoenolpyruvate + Orthophosphate (R00199, EC 2.7.9.2). Catalysed by pyruvate, water dikinase: ppsA (NIBR502771_00030), ppsA (NIBR502771_14035).
Step 3: Phosphoenolpyruvate <=> Oxaloacetate. Orthophosphate + Oxaloacetate <=> H2O + Phosphoenolpyruvate + CO2 (R00345, EC 4.1.1.31). Catalysed by phosphoenolpyruvate carboxylase: NIBR502771_01685.
  Alternative to steps 2-3: Pyruvate <=> Oxaloacetate. ATP + Pyruvate + HCO3- <=> ADP + Orthophosphate + Oxaloacetate (R00344, EC 6.4.1.1). Catalysed by pyruvate carboxylase: NIBR502771_17805.
Step 4: Oxaloacetate <=> (S)-Malate. Reaction R00342. No gene is listed for this step.
Step 5: (S)-Malate <=> Fumarate. Reaction R01082 (NIBR502771_19570), as in step 7 of module M00982.
Step 6: Fumarate <=> Succinate. Reaction R02164 (NIBR502771_19820, NIBR502771_19825, sdhC, NIBR502771_19815), as in step 6 of module M00982.
Step 7: Succinate <=> Succinyl-CoA. ATP + Succinate + CoA <=> ADP + Orthophosphate + Succinyl-CoA (R00405, EC 6.2.1.5). Catalysed by succinyl-CoA synthetase alpha subunit: sucD (NIBR502771_00675); succinyl-CoA synthetase beta subunit: sucC (NIBR502771_00680).
Step 8: Succinyl-CoA <=> 2-Oxoglutarate. Reaction R01197. No gene is listed for this step.
Step 9: 2-Oxoglutarate <=> Isocitrate. Reaction R00267. No gene is listed for this step.
Step 10: Isocitrate <=> cis-Aconitate. Isocitrate <=> cis-Aconitate + H2O (R01900, EC 4.2.1.3). Catalysed by aconitate hydratase A / 2-methylisocitrate dehydratase: NIBR502771_17305.
Step 11: cis-Aconitate <=> Citrate. Citrate <=> cis-Aconitate + H2O (R01325, EC 4.2.1.3). Catalysed by aconitate hydratase A / 2-methylisocitrate dehydratase: NIBR502771_17305.
Step 12: Citrate <=> (3S)-Citryl-CoA. Reaction R01322. No gene is listed for this step.
Step 13: (3S)-Citryl-CoA <=> Oxaloacetate + Acetyl-CoA. Reaction R00354. No gene is listed for this step.

[Phenylacetate degradation, phenylaxetate => acetyl-CoA/succinyl-CoA (module M00878, partly present)]
Step 1: Phenylacetic acid <=> Phenylacetyl-CoA. ATP + Phenylacetic acid + CoA <=> AMP + Diphosphate + Phenylacetyl-CoA (R02539, EC 6.2.1.30). Catalysed by phenylacetate-CoA ligase: paaF (NIBR502771_09045).
Step 2: Phenylacetyl-CoA <=> 2-(1,2-Epoxy-1,2-dihydrophenyl)acetyl-CoA. Phenylacetyl-CoA + Oxygen + NADPH + H+ <=> 2-(1,2-Epoxy-1,2-dihydrophenyl)acetyl-CoA + H2O + NADP+ (R09838, EC 1.14.13.149). Catalysed by ring-1,2-phenylacetyl-CoA epoxidase subunit PaaA: paaA (NIBR502771_09550); ring-1,2-phenylacetyl-CoA epoxidase subunit PaaB: NIBR502771_09555; ring-1,2-phenylacetyl-CoA epoxidase subunit PaaC: paaC (NIBR502771_09560); ring-1,2-phenylacetyl-CoA epoxidase subunit PaaD: paaJ (NIBR502771_09565); ring-1,2-phenylacetyl-CoA epoxidase subunit PaaE: paaK (NIBR502771_09570).
Step 3: 2-(1,2-Epoxy-1,2-dihydrophenyl)acetyl-CoA <=> 2-Oxepin-2(3H)-ylideneacetyl-CoA. Reaction R09837. No gene is listed for this step.
Step 4: 2-Oxepin-2(3H)-ylideneacetyl-CoA <=> 3-Oxo-5,6-dehydrosuberyl-CoA semialdehyde. 2-Oxepin-2(3H)-ylideneacetyl-CoA + H2O <=> 3-Oxo-5,6-dehydrosuberyl-CoA semialdehyde (R09836, EC 3.3.2.12). Catalysed by oxepin-CoA hydrolase / 3-oxo-5,6-dehydrosuberyl-CoA semialdehyde dehydrogenase: paaZ (NIBR502771_09025).
Step 5: 3-Oxo-5,6-dehydrosuberyl-CoA semialdehyde <=> 3-Oxo-5,6-dehydrosuberyl-CoA. 3-Oxo-5,6-dehydrosuberyl-CoA semialdehyde + NADP+ + H2O <=> 3-Oxo-5,6-dehydrosuberyl-CoA + NADPH + H+ (R09820, EC 1.2.1.91). Catalysed by oxepin-CoA hydrolase / 3-oxo-5,6-dehydrosuberyl-CoA semialdehyde dehydrogenase: paaZ.
Step 6: 3-Oxo-5,6-dehydrosuberyl-CoA <=> 5-Carboxy-2-pentenoyl-CoA. Reaction R09839. No gene is listed for this step.
Step 7: 5-Carboxy-2-pentenoyl-CoA <=> (3S)-3-Hydroxyadipyl-CoA. 5-Carboxy-2-pentenoyl-CoA + H2O <=> (3S)-3-Hydroxyadipyl-CoA (R06942, EC 4.2.1.17). Catalysed by enoyl-CoA hydratase: NIBR502771_02490.
Step 8: (3S)-3-Hydroxyadipyl-CoA <=> 3-Oxoadipyl-CoA. (3S)-3-Hydroxyadipyl-CoA + NAD+ <=> 3-Oxoadipyl-CoA + NADH + H+ (R06941, EC 1.1.1.157). Catalysed by 3-hydroxybutyryl-CoA dehydrogenase: NIBR502771_00635, NIBR502771_08990.
Step 9: 3-Oxoadipyl-CoA <=> Succinyl-CoA. Succinyl-CoA + Acetyl-CoA <=> CoA + 3-Oxoadipyl-CoA (R00829, EC 2.3.1.16). Catalysed by acetyl-CoA acyltransferase: NIBR502771_17255.

[Lysine degradation, bacteria, L-lysine => glutarate => succinate/acetyl-CoA (module M00957, partly present)]
Step 1: L-Lysine <=> 5-Aminopentanamide. L-Lysine + Oxygen <=> 5-Aminopentanamide + CO2 + H2O (R00449, EC 1.13.12.2). Catalysed by lysine 2-monooxygenase: NIBR502771_19895.
Step 2: 5-Aminopentanamide <=> 5-Aminopentanoate. Reaction R02273. No gene is listed for this step.
Step 3: 5-Aminopentanoate <=> 5-Oxopentanoate. 5-Aminopentanoate + 2-Oxoglutarate <=> 5-Oxopentanoate + L-Glutamate (R02274, EC 2.6.1.48). Catalysed by 4-aminobutyrate aminotransferase / (S)-3-amino-2-methylpropionate transaminase / 5-aminovalerate transaminase: gabT (NIBR502771_10285).
Step 4: 5-Oxopentanoate <=> Glutarate. 5-Oxopentanoate + NAD+ + H2O <=> Glutarate + NADH + H+ (R02401, EC 1.2.1.20). Catalysed by succinate-semialdehyde dehydrogenase / glutarate-semialdehyde dehydrogenase: NIBR502771_06990, NIBR502771_17210, NIBR502771_19445.
Step 5: Glutarate + 2-Oxoglutarate <=> (S)-2-Hydroxyglutarate + Succinate. Reaction R12216. No gene is listed for this step.
Step 6: (S)-2-Hydroxyglutarate <=> 2-Oxoglutarate. (S)-2-Hydroxyglutarate + Quinone <=> 2-Oxoglutarate + Hydroquinone (R12217, EC 1.1.5.13). Catalysed by (S)-2-hydroxyglutarate dehydrogenase: lhgO (NIBR502771_08155).
Step 7: From the product of step 4: Glutarate <=> Glutaryl-CoA. Reaction R13035. No gene is listed for this step.
Step 8: Glutaryl-CoA <=> Crotonoyl-CoA. Glutaryl-CoA + Electron-transferring flavoprotein <=> Crotonoyl-CoA + Reduced electron-transferring flavoprotein + CO2 (R02488, EC 1.3.8.6). Catalysed by glutaryl-CoA dehydrogenase: NIBR502771_01700, NIBR502771_03195, NIBR502771_03410, NIBR502771_10460, NIBR502771_18800.
Step 9: Crotonoyl-CoA <=> (S)-3-Hydroxybutanoyl-CoA. (S)-3-Hydroxybutanoyl-CoA <=> Crotonoyl-CoA + H2O (R03026, EC 4.2.1.17). Catalysed by enoyl-CoA hydratase: NIBR502771_02490.
Step 10: (S)-3-Hydroxybutanoyl-CoA <=> Acetoacetyl-CoA. Reaction R01975. No gene is listed for this step.
Step 11: Acetoacetyl-CoA <=> Acetyl-CoA. 2 Acetyl-CoA <=> CoA + Acetoacetyl-CoA (R00238, EC 2.3.1.16, 2.3.1.9). Catalysed by acetyl-CoA C-acetyltransferase: NIBR502771_02470, NIBR502771_03200, NIBR502771_10795, NIBR502771_15040, NIBR502771_15200; acetyl-CoA acyltransferase: NIBR502771_17255.

[Assimilatory sulfate reduction, sulfate => H2S (module M00176, partly present)]
Step 1: Sulfate <=> Adenylyl sulfate. ATP + Sulfate <=> Diphosphate + Adenylyl sulfate (R00529, EC 2.7.7.4). Catalysed by sulfate adenylyltransferase subunit 1: NIBR502771_10190; sulfate adenylyltransferase subunit 2: cysD (NIBR502771_10185).
Step 2: Adenylyl sulfate <=> 3'-Phosphoadenylyl sulfate. Reaction R00509. No gene is listed for this step.
Step 3: 3'-Phosphoadenylyl sulfate <=> Sulfite. Thioredoxin + 3'-Phosphoadenylyl sulfate <=> Thioredoxin disulfide + Sulfite + Adenosine 3',5'-bisphosphate (R02021, EC 1.8.4.8). Catalysed by phosphoadenosine phosphosulfate reductase: NIBR502771_10180.
Step 4: Sulfite <=> Hydrogen sulfide. Hydrogen sulfide + 6 Oxidized ferredoxin + 3 H2O <=> Sulfite + 6 Reduced ferredoxin + 6 H+ (R00859, EC 1.8.7.1). Catalysed by sulfite reductase (ferredoxin): NIBR502771_10175.

[Catechol ortho-cleavage, catechol => 3-oxoadipate (module M00568, partly present)]
Step 1: Catechol <=> cis,cis-Muconate. Catechol + Oxygen <=> cis,cis-Muconate (R00817, EC 1.13.11.1). Catalysed by catechol 1,2-dioxygenase: catA (NIBR502771_06620).
Step 2: cis,cis-Muconate <=> (S)-5-Oxo-2,5-dihydrofuran-2-acetate. Reaction R06989. No gene is listed for this step.
Step 3: (S)-5-Oxo-2,5-dihydrofuran-2-acetate <=> 2-Oxo-2,3-dihydrofuran-5-acetate (R06990, EC 5.3.3.4). Catalysed by muconolactone D-isomerase: catC (NIBR502771_06650).
Step 4: 2-Oxo-2,3-dihydrofuran-5-acetate <=> 3-Oxoadipate. 2-Oxo-2,3-dihydrofuran-5-acetate + H2O <=> 3-Oxoadipate (R02991, EC 3.1.1.24). Catalysed by 3-oxoadipate enol-lactonase: NIBR502771_05795.

[Further reactions]
  Acetyl-CoA <=> Malonyl-CoA. ATP + Acetyl-CoA + HCO3- <=> ADP + Orthophosphate + Malonyl-CoA (R00742, EC 6.4.1.2). Catalysed by acetyl-CoA/propionyl-CoA/long-chain acyl-CoA carboxylase, biotin carboxylase, biotin carboxyl carrier protein: NIBR502771_00100, NIBR502771_19205.
  3-Hydroxypropionyl-CoA <=> Propenoyl-CoA. 3-Hydroxypropionyl-CoA <=> Propenoyl-CoA + H2O (R03045, EC 4.2.1.17). Catalysed by enoyl-CoA hydratase: NIBR502771_02490.
  Propanoyl-CoA <=> (S)-Methylmalonyl-CoA. ATP + Propanoyl-CoA + HCO3- <=> ADP + Orthophosphate + (S)-Methylmalonyl-CoA (R01859, EC 6.4.1.3). Catalysed by acetyl-CoA/propionyl-CoA/long-chain acyl-CoA carboxylase, biotin carboxylase, biotin carboxyl carrier protein: NIBR502771_00100, NIBR502771_19205; propionyl-CoA/long-chain acyl-CoA carboxylase carboxyl transferase subunit: NIBR502771_19165.
  Catechol <=> 2-Hydroxymuconate semialdehyde. Catechol + Oxygen <=> 2-Hydroxymuconate semialdehyde (R00816, EC 1.13.11.2). Catalysed by catechol 2,3-dioxygenase: NIBR502771_04375; catechol 2,3-dioxygenase: NIBR502771_13230.
  4-Methylcatechol <=> 2-Hydroxy-5-methyl-cis,cis-muconic semialdehyde. 4-Methylcatechol + Oxygen <=> 2-Hydroxy-5-methyl-cis,cis-muconic semialdehyde (R05295, EC 1.13.11.2). Catalysed by catechol 2,3-dioxygenase: NIBR502771_04375; catechol 2,3-dioxygenase: NIBR502771_13230.
  Oxaloacetate + Acetyl-CoA <=> Citrate. Citrate + CoA <=> Acetyl-CoA + H2O + Oxaloacetate (R00351, EC 2.3.3.1, 2.3.3.5). Catalysed by citrate synthase: NIBR502771_11590; 2-methylcitrate synthase: NIBR502771_18060.
  2-Oxoglutarate <=> L-Glutamate. L-Glutamate + NADP+ + H2O <=> 2-Oxoglutarate + Ammonia + NADPH + H+ (R00248, EC 1.4.1.13, 1.4.1.4). Catalysed by glutamate dehydrogenase (NADP+): NIBR502771_07090; glutamate synthase (NADPH) large chain: gltB (NIBR502771_17025); glutamate synthase (NADPH) small chain: NIBR502771_17020.
  Glycine <=> L-Serine. 5,10-Methylenetetrahydrofolate + Glycine + H2O <=> Tetrahydrofolate + L-Serine (R00945, EC 2.1.2.1). Catalysed by glycine hydroxymethyltransferase: NIBR502771_03015, NIBR502771_07045, NIBR502771_19880.
  D-Glycerate <=> 2-Phospho-D-glycerate. D-Glycerate + ATP <=> 2-Phospho-D-glycerate + ADP (R08572, EC 2.7.1.165). Catalysed by glycerate 2-kinase: NIBR502771_04210, NIBR502771_04295, NIBR502771_07545.
  2-Phospho-D-glycerate <=> Phosphoenolpyruvate. 2-Phospho-D-glycerate <=> Phosphoenolpyruvate + H2O (R00658, EC 4.2.1.11). Catalysed by enolase 1/2/3: NIBR502771_19730.
  trans-Cinnamate <=> cis-3-(3-Carboxyethenyl)-3,5-cyclohexadiene-1,2-diol. trans-Cinnamate + Oxygen + NADH + H+ <=> cis-3-(3-Carboxyethenyl)-3,5-cyclohexadiene-1,2-diol + NAD+ (R06783, EC 1.14.12.19). Catalysed by 3-phenylpropionate/trans-cinnamate dioxygenase ferredoxin reductase component: NIBR502771_19315; 3-phenylpropionate/trans-cinnamate dioxygenase ferredoxin component: NIBR502771_15225.
  p-Tolualdehyde <=> Toluate. p-Tolualdehyde + NADP+ + H2O <=> Toluate + NADPH + H+ (R05289, EC 1.2.1.28). Catalysed by benzaldehyde dehydrogenase (NAD): NIBR502771_19245.
  2-Methylbenzaldehyde <=> o-Toluate. 2-Methylbenzaldehyde + NADP+ + H2O <=> o-Toluate + NADPH + H+ (R05663, EC 1.2.1.28). Catalysed by benzaldehyde dehydrogenase (NAD): NIBR502771_19245.
  3-Methylbenzaldehyde <=> m-Methylbenzoate. 3-Methylbenzaldehyde + NADP+ + H2O <=> m-Methylbenzoate + NADPH + H+ (R05664, EC 1.2.1.28). Catalysed by benzaldehyde dehydrogenase (NAD): NIBR502771_19245.
  Acetate <=> Acetyl-CoA. ATP + Acetate + CoA <=> AMP + Diphosphate + Acetyl-CoA (R00235, EC 6.2.1.1). Catalysed by acetyl-CoA synthetase: acs (NIBR502771_02340), NIBR502771_07825, acs (NIBR502771_08525), acsA (NIBR502771_09265).
  Formate + Tetrahydrofolate <=> 10-Formyltetrahydrofolate. Tetrahydrofolate + Formate + ATP <=> ADP + Orthophosphate + 10-Formyltetrahydrofolate (R00943, EC 6.3.4.3). Catalysed by formate--tetrahydrofolate ligase: NIBR502771_11215.
  10-Formyltetrahydrofolate <=> 5,10-Methenyltetrahydrofolate. 5,10-Methenyltetrahydrofolate + H2O <=> 10-Formyltetrahydrofolate + H+ (R01655, EC 3.5.4.9). Catalysed by methylenetetrahydrofolate dehydrogenase (NADP+) / methenyltetrahydrofolate cyclohydrolase: NIBR502771_07435, NIBR502771_19875.
  5,10-Methenyltetrahydrofolate <=> 5,10-Methylenetetrahydrofolate. 5,10-Methylenetetrahydrofolate + NADP+ <=> 5,10-Methenyltetrahydrofolate + NADPH (R01220, EC 1.5.1.5). Catalysed by methylenetetrahydrofolate dehydrogenase (NADP+) / methenyltetrahydrofolate cyclohydrolase: NIBR502771_07435, NIBR502771_19875.
  5,10-Methylenetetrahydrofolate <=> 5-Methyltetrahydrofolate. 5-Methyltetrahydrofolate + NAD+ <=> 5,10-Methylenetetrahydrofolate + NADH + H+ (R07168, EC 1.5.1.54). Catalysed by methylenetetrahydrofolate reductase (NADH): NIBR502771_02985, NIBR502771_05705, NIBR502771_13825.
  (2R)-O-Phospho-3-sulfolactate <=> (2R)-3-Sulfolactate. (2R)-O-Phospho-3-sulfolactate + H2O <=> (2R)-3-Sulfolactate + Orthophosphate (R05789, EC 3.1.3.71). Catalysed by 2-phosphosulfolactate phosphatase: NIBR502771_07320.
  L-Aspartate <=> 4-Phospho-L-aspartate. ATP + L-Aspartate <=> ADP + 4-Phospho-L-aspartate (R00480, EC 2.7.2.4). Catalysed by aspartate kinase: NIBR502771_01940.
  4-Phospho-L-aspartate <=> L-Aspartate 4-semialdehyde. L-Aspartate 4-semialdehyde + Orthophosphate + NADP+ <=> 4-Phospho-L-aspartate + NADPH + H+ (R02291, EC 1.2.1.11). Catalysed by aspartate-semialdehyde dehydrogenase: asd (NIBR502771_10620).
  2-Hydroxy-5-carboxymethylmuconate semialdehyde <=> 5-Carboxymethyl-2-hydroxymuconate. 2-Hydroxy-5-carboxymethylmuconate semialdehyde + NAD+ + H2O <=> 5-Carboxymethyl-2-hydroxymuconate + NADH + H+ (R04418, EC 1.2.1.60). Catalysed by 5-carboxymethyl-2-hydroxymuconic-semialdehyde dehydrogenase: hpaE (NIBR502771_07010).
  L-Ribulose 5-phosphate <=> D-Xylulose 5-phosphate (R05850, EC 5.1.3.4). Catalysed by L-ribulose-5-phosphate 4-epimerase: NIBR502771_00970.
  D-Galacturonate <=> D-Tagaturonate (R01983, EC 5.3.1.12). Catalysed by glucuronate isomerase: uxaC (NIBR502771_01495).
  3-Oxopropanoate <=> Acetyl-CoA. 3-Oxopropanoate + CoA + NAD+ <=> Acetyl-CoA + CO2 + NADH + H+ (R00705, EC 1.2.1.18, 1.2.1.27). Catalysed by malonate-semialdehyde dehydrogenase (acetylating) / methylmalonate-semialdehyde dehydrogenase: NIBR502771_00585, NIBR502771_18950.
  3-Oxopropanoate <=> Acetyl-CoA. 3-Oxopropanoate + CoA + NADP+ <=> Acetyl-CoA + CO2 + NADPH + H+ (R00706, EC 1.2.1.18). Catalysed by malonate-semialdehyde dehydrogenase (acetylating) / methylmalonate-semialdehyde dehydrogenase: NIBR502771_00585, NIBR502771_18950.
  D-Fructose 6-phosphate <=> D-Fructose 1,6-bisphosphate. ATP + D-Fructose 6-phosphate <=> ADP + D-Fructose 1,6-bisphosphate (R00756, EC 2.7.1.11). Catalysed by ATP-dependent phosphofructokinase / diphosphate-dependent phosphofructokinase: NIBR502771_10710, NIBR502771_12345.
  Benzaldehyde <=> Benzoate. Benzaldehyde + NAD+ + H2O <=> Benzoate + NADH + H+ (R01419, EC 1.2.1.28). Catalysed by benzaldehyde dehydrogenase (NAD): NIBR502771_19245.
  Acetaldehyde <=> Acetate. Acetaldehyde + NADP+ + H2O <=> Acetate + NADPH + H+ (R00711, EC 1.2.1.-). Catalysed by aldehyde dehydrogenase: NIBR502771_10320.
  Glycolate <=> Glyoxylate. Glycolate + Oxygen <=> Glyoxylate + Hydrogen peroxide (R00475, EC 1.1.3.15). Catalysed by glycolate dehydrogenase FAD-linked subunit: NIBR502771_01040.
  Glycolate <=> Glyoxylate. Glycolate + Acceptor <=> Glyoxylate + Reduced acceptor (R00476, EC 1.1.99.14). Catalysed by glycolate dehydrogenase FAD-linked subunit: NIBR502771_01040.
  (S)-Malate <=> Glyoxylate. (S)-Malate + CoA <=> Acetyl-CoA + H2O + Glyoxylate (R00472, EC 2.3.3.9). Catalysed by malate synthase: NIBR502771_01840, aceB (NIBR502771_08280).
  Pyruvate <=> Phosphoenolpyruvate. ATP + Pyruvate <=> ADP + Phosphoenolpyruvate (R00200, EC 2.7.1.40). Catalysed by pyruvate kinase: pyk (NIBR502771_17015).
  Pyruvate <=> Acetyl-CoA. Pyruvate + CoA + NAD+ <=> Acetyl-CoA + CO2 + NADH + H+ (R00209, EC 1.2.1.104). Catalysed by pyruvate dehydrogenase E1 component subunit alpha: pdhA (NIBR502771_09270); pyruvate dehydrogenase E1 component subunit beta: NIBR502771_09275; pyruvate dehydrogenase E1 component: aceE (NIBR502771_08365), aceE (NIBR502771_13335); dihydrolipoyl dehydrogenase: lpdA (NIBR502771_17500); pyruvate dehydrogenase E2 component (dihydrolipoyllysine-residue acetyltransferase): sucB (NIBR502771_17505).
  Pyruvate + Succinate semialdehyde <=> 2,4-Dihydroxyhept-2-enedioate. Succinate semialdehyde + Pyruvate <=> 2,4-Dihydroxyhept-2-enedioate (R01647, EC 4.1.2.52). Catalysed by 4-hydroxy-2-oxoheptanedioate aldolase: NIBR502771_06995.
  Succinate semialdehyde <=> Succinate. Succinate semialdehyde + NAD+ + H2O <=> Succinate + NADH + H+ (R00713, EC 1.2.1.16). Catalysed by succinate-semialdehyde dehydrogenase / glutarate-semialdehyde dehydrogenase: NIBR502771_06990, NIBR502771_17210, NIBR502771_19445.
  Succinate semialdehyde <=> Succinate. Succinate semialdehyde + NADP+ + H2O <=> Succinate + NADPH + H+ (R00714, EC 1.2.1.16, 1.2.1.79). Catalysed by succinate-semialdehyde dehydrogenase / glutarate-semialdehyde dehydrogenase: NIBR502771_06990, NIBR502771_17210, NIBR502771_19445.
  (S)-3-Hydroxybutanoyl-CoA <=> Acetoacetyl-CoA. (S)-3-Hydroxybutanoyl-CoA + NADP+ <=> Acetoacetyl-CoA + NADPH + H+ (R01976, EC 1.1.1.157). Catalysed by 3-hydroxybutyryl-CoA dehydrogenase: NIBR502771_00635, NIBR502771_08990.
  4-Methylcatechol <=> 3-Methyl-cis,cis-hexadienedioate. 4-Methylcatechol + Oxygen <=> 3-Methyl-cis,cis-hexadienedioate (R05299, EC 1.13.11.1). Catalysed by catechol 1,2-dioxygenase: catA.
  Oxaloacetate <=> Phosphoenolpyruvate. GTP + Oxaloacetate <=> GDP + Phosphoenolpyruvate + CO2 (R00431, EC 4.1.1.32). Catalysed by phosphoenolpyruvate carboxykinase (GTP): NIBR502771_01330.
  Oxaloacetate <=> Phosphoenolpyruvate. ITP + Oxaloacetate <=> IDP + Phosphoenolpyruvate + CO2 (R00726, EC 4.1.1.32). Catalysed by phosphoenolpyruvate carboxykinase (GTP): NIBR502771_01330.
  L-Glutamate <=> L-Glutamine. 2 L-Glutamate + NADP+ <=> L-Glutamine + 2-Oxoglutarate + NADPH + H+ (R00114, EC 1.4.1.13). Catalysed by glutamate synthase (NADPH) large chain: gltB; glutamate synthase (NADPH) small chain: NIBR502771_17020.
  L-Glutamate <=> 2-Oxoglutarate. L-Glutamate + NAD+ + H2O <=> 2-Oxoglutarate + Ammonia + NADH + H+ (R00243, EC 1.4.1.2). Catalysed by glutamate dehydrogenase: NIBR502771_12150.
  2-Oxoglutarate <=> Succinyl-CoA. 2-Oxoglutarate + CoA + NAD+ <=> Succinyl-CoA + CO2 + NADH + H+ (R08549, EC 1.2.1.105). Catalysed by dihydrolipoyl dehydrogenase: lpdA; multifunctional 2-oxoglutarate metabolism enzyme: NIBR502771_12440.
  L-Glutamate <=> 4-Aminobutanoate. L-Glutamate <=> 4-Aminobutanoate + CO2 (R00261, EC 4.1.1.15). Catalysed by glutamate decarboxylase: NIBR502771_09735.
  4-Aminobutanoate <=> Succinate semialdehyde. 4-Aminobutanoate + 2-Oxoglutarate <=> Succinate semialdehyde + L-Glutamate (R01648, EC 2.6.1.19). Catalysed by 4-aminobutyrate aminotransferase / (S)-3-amino-2-methylpropionate transaminase / 5-aminovalerate transaminase: gabT.
  L-Glutamate <=> L-Glutamyl-tRNA(Glu). tRNA(Glu) + L-Glutamate + ATP <=> L-Glutamyl-tRNA(Glu) + Diphosphate + AMP (R05578, EC 6.1.1.17). Catalysed by glutamyl-tRNA synthetase: NIBR502771_06145, NIBR502771_13030.
  L-Glutamyl-tRNA(Glu) <=> (S)-4-Amino-5-oxopentanoate. L-Glutamyl-tRNA(Glu) + NADPH + H+ <=> (S)-4-Amino-5-oxopentanoate + tRNA(Glu) + NADP+ (R04109, EC 1.2.1.70). Catalysed by glutamyl-tRNA reductase: NIBR502771_11770.
  (S)-4-Amino-5-oxopentanoate <=> 5-Aminolevulinate. 5-Aminolevulinate <=> (S)-4-Amino-5-oxopentanoate (R02272, EC 5.4.3.8). Catalysed by glutamate-1-semialdehyde 2,1-aminomutase: hemL (NIBR502771_11820).
  5-Aminolevulinate <=> Porphobilinogen. 2 5-Aminolevulinate <=> Porphobilinogen + 2 H2O (R00036, EC 4.2.1.24). Catalysed by porphobilinogen synthase: hemB (NIBR502771_11810).
  Porphobilinogen <=> Hydroxymethylbilane. 4 Porphobilinogen + H2O <=> Hydroxymethylbilane + 4 Ammonia (R00084, EC 2.5.1.61). Catalysed by hydroxymethylbilane synthase: hemC (NIBR502771_11800).
  Hydroxymethylbilane <=> Uroporphyrinogen III. Hydroxymethylbilane <=> Uroporphyrinogen III + H2O (R03165, EC 4.2.1.75). Catalysed by uroporphyrinogen-III synthase: NIBR502771_11805, NIBR502771_19310.
  Uroporphyrinogen III <=> Precorrin 2. 2 S-Adenosyl-L-methionine + Uroporphyrinogen III <=> 2 S-Adenosyl-L-homocysteine + Precorrin 2 (R03194, EC 2.1.1.107). Catalysed by uroporphyrin-III C-methyltransferase / precorrin-2 dehydrogenase / sirohydrochlorin ferrochelatase: cobA (NIBR502771_10225); uroporphyrin-III C-methyltransferase: cobA (NIBR502771_19305).
  Precorrin 2 <=> Sirohydrochlorin. Precorrin 2 + NAD+ <=> Sirohydrochlorin + NADH + H+ (R03947, EC 1.3.1.76). Catalysed by uroporphyrin-III C-methyltransferase / precorrin-2 dehydrogenase / sirohydrochlorin ferrochelatase: cobA.
  Isocitrate <=> Glyoxylate. Isocitrate <=> Succinate + Glyoxylate (R00479, EC 4.1.3.1). Catalysed by isocitrate/methylisocitrate lyase: aceA.
  3-Phospho-D-glycerate <=> 3-Phosphonooxypyruvate. 3-Phospho-D-glycerate + NAD+ <=> 3-Phosphonooxypyruvate + NADH + H+ (R01513, EC 1.1.1.95). Catalysed by D-3-phosphoglycerate dehydrogenase / 2-oxoglutarate reductase: NIBR502771_12965.
  D-Fructose 6-phosphate <=> D-Erythrose 4-phosphate. D-Fructose 6-phosphate + Orthophosphate <=> Acetyl phosphate + D-Erythrose 4-phosphate + H2O (R00761, EC 4.1.2.22). Catalysed by xylulose-5-phosphate/fructose-6-phosphate phosphoketolase: NIBR502771_04045.
  D-Fructose 6-phosphate <=> D-Fructose 1,6-bisphosphate. Diphosphate + D-Fructose 6-phosphate <=> Orthophosphate + D-Fructose 1,6-bisphosphate (R00764, EC 2.7.1.90). Catalysed by ATP-dependent phosphofructokinase / diphosphate-dependent phosphofructokinase: NIBR502771_10710, NIBR502771_12345.
  D-Ribose 5-phosphate <=> 5-Phospho-alpha-D-ribose 1-diphosphate. ATP + D-Ribose 5-phosphate <=> AMP + 5-Phospho-alpha-D-ribose 1-diphosphate (R01049, EC 2.7.6.1). Catalysed by ribose-phosphate pyrophosphokinase: NIBR502771_19385.
  L-Serine <=> O-Acetyl-L-serine. L-Serine + Acetyl-CoA <=> O-Acetyl-L-serine + CoA (R00586, EC 2.3.1.30). Catalysed by serine O-acetyltransferase: cysE (NIBR502771_13380).
  Hydrogen sulfide + O-Acetyl-L-serine <=> Acetate + L-Cysteine. O-Acetyl-L-serine + Hydrogen sulfide <=> L-Cysteine + Acetate (R00897, EC 2.5.1.47). Catalysed by cysteine synthase: cysK (NIBR502771_13385).
  L-Serine <=> 5,10-Methylenetetrahydromethanopterin. L-Serine + 5,6,7,8-Tetrahydromethanopterin <=> 5,10-Methylenetetrahydromethanopterin + Glycine + H2O (R09099, EC 2.1.2.1). Catalysed by glycine hydroxymethyltransferase: NIBR502771_03015, NIBR502771_07045, NIBR502771_19880.
  2-Phospho-D-glycerate <=> 3-Phospho-D-glycerate (R01518, EC 5.4.2.11). Catalysed by 2,3-bisphosphoglycerate-dependent phosphoglycerate mutase: NIBR502771_01155.
  alpha-D-Glucose 6-phosphate <=> beta-D-Fructose 6-phosphate (R02740, EC 5.3.1.9). Catalysed by glucose-6-phosphate isomerase: NIBR502771_15280.
  Toluate <=> cis-1,2-Dihydroxy-4-methylcyclohexa-3,5-diene-1-carboxylate. Toluate + Oxygen + NADPH + H+ <=> cis-1,2-Dihydroxy-4-methylcyclohexa-3,5-diene-1-carboxylate + NADP+ (R05291, EC 1.14.12.-). Catalysed by benzoate/toluate 1,2-dioxygenase subunit alpha: benA; benzoate/toluate 1,2-dioxygenase subunit beta: benB; benzoate/toluate 1,2-dioxygenase reductase component: NIBR502771_06635.
